gapfilled (petemeng/metagenomics-best-practices): Pyruvate metabolism
Organism: an organism or community that the file does not name
12 reactions and 9 genes.
The model file names no subsystems; reactions are grouped by the subsystem or pathway that their identifiers have in BiGG, VMH, KEGG or MetaCyc, so a group may be only a fragment of its pathway.

1. Acetate kinase, EC 2.7.2.1, 2.7.2.15
   Acetate + ATP ⇌ Acetyl phosphate + ADP  (cytosol)
   Genes: SGB_002__k141_13204_22

2. Phosphotransacetylase, EC 2.3.1.8
   Acetyl-CoA + Phosphate ⇌ Acetyl phosphate + CoA  (cytosol)
   Genes: SGB_002__k141_55353_42

3. 2-alpha-Hydroxyethylthiamine diphosphate lipoamide
   Hydroxy ethyl Thiamin diphosphate + Lipoamide ⇌ S-Acetyldihydrolipoamide + Thiamine diphosphate  (cytosol)
   Genes: SGB_002__k141_31077_37

4. Acetyl-CoA synthetase, EC 6.2.1.1
   Acetate + ATP + CoA → Acetyl-CoA + AMP + Diphosphate  (cytosol)
   Genes: SGB_002__k141_3299_3

5. Acetaldehyde dehydrogenase (acetylating), EC 1.2.1.10
   Acetaldehyde + CoA + NAD+ ⇌ Acetyl-CoA + H+ + NADH  (cytosol)
   Genes: SGB_002__k141_21507_90

6. Alcohol dehydrogenase (L-lactaldehyde), EC 1.1.1.21, 1.1.1.6, 1.1.1.78
   L-Lactaldehyde + NAD+ ⇌ H+ + Methylglyoxal + NADH  (cytosol)
   Genes: SGB_002__k141_2431_24

7. Aldose reductase (acetol)
   Acetol cytosol + H+ + NADPH → (S)-Propane-1,2-diol + NADP+  (cytosol)
   Genes: SGB_002__k141_21507_90

8. D-Lactaldehyde NAD+ oxidoreductase (glutathione-formylating)
   Reduced glutathione + D-Lactaldehyde + NAD+ ⇌ H+ + (R)-S-Lactoylglutathione + NADH  (cytosol)
   Genes: SGB_002__k141_2431_24

9. D-lactate dehydrogenase, EC 1.1.1.28
   D-Lactate + NAD+ ⇌ H+ + NADH + Pyruvate  (cytosol)
   Genes: SGB_002__k141_2431_16

10. Sodium transport out via ABC system, EC 3.6.3.15, 3.6.3.7
   ATP [cytosol] + H2O [cytosol] + Sodium [cytosol] → ADP [cytosol] + H+ [cytosol] + Sodium [extracellular space] + Phosphate [cytosol]
   Genes: SGB_002__k141_20443_14

11. Alcohol dehydrogenase  reverse rxn  acetaldehyde   ethanol, EC 1.1.1.1, 1.1.1.71
   Acetaldehyde + H+ + NADH ⇌ Ethanol + NAD+  (cytosol)
   Genes: SGB_002__k141_11329_27 or SGB_002__k141_21507_90 or SGB_002__k141_2431_24

12. Alcohol dehydrogenase (ethanol), EC 1.1.1.1, 1.1.1.71
   Ethanol + NAD+ ⇌ Acetaldehyde + H+ + NADH  (cytosol)
   Genes: SGB_002__k141_21507_90 or SGB_002__k141_2431_24

Genes: SGB_002__k141_21507_90, SGB_002__k141_13204_22, SGB_002__k141_31077_37, SGB_002__k141_3299_3, SGB_002__k141_2431_24, SGB_002__k141_11329_27, SGB_002__k141_2431_16, SGB_002__k141_20443_14, SGB_002__k141_55353_42